AGORA2 Escherichia coli 2788150: Glutamate metabolism
Organism: Escherichia coli 2788150
13 reactions and 22 genes.

1. D-Glutamate hydro-lyase (cyclizing) (GLUHL)
   D-Glutamate <-> 5-Oxo-D-proline + H2O  (cytosol)
   Genes: EC2788150_RS11900

2. glutamate racemase (GLUR), EC 5.1.1.3
   D-Glutamate <-> L-glutamate  (cytosol)
   Genes: 1116017.3.4311.peg

3. 4-aminobutyrate transaminase (ABTAr), EC 2.6.1.19
   4-Aminobutanoate + 2-Oxoglutarate <-> L-glutamate + Succinic semialdehyde  (cytosol)
   Genes: EC2788150_RS18055 or EC2788150_RS11690

4. L-Alanine Transaminase (ALATA_L), EC 2.6.1.2
   2-Oxoglutarate + L-alanine <-> L-glutamate + Pyruvate  (cytosol)
   Genes: 1116017.3.2477.peg

5. ATP:L-glutamate 1-phosphotransferase (G1PT)
   ATP + L-glutamate + H+ <-> ADP + L-Glutamyl 1-phosphate  (cytosol)
   Genes: EC2788150_RS10400 or WP_000111269.1

6. Glutamine Synthetase (GLNS), EC 6.3.1.2
   ATP + L-glutamate + Ammonium -> ADP + L-glutamine + H+ + phosphate  (cytosol)
   Genes: 1116017.3.4201_18.peg

7. glutaminase (GLUN), EC 1.4.1.13, 1.4.7.1, 3.5.1.2, 3.5.1.38, 4.3.3.6, 6.3.4.2, 6.3.5.2, 6.3.5.4, 6.3.5.5
   L-glutamine + H2O -> L-glutamate + Ammonium  (cytosol)
   Genes: 1116017.3.1671.peg or 1116017.3.534.peg

8. Glutamate Decarboxylase (GLUDC), EC 4.1.1.15
   L-glutamate + H+ -> 4-Aminobutanoate + CO2  (cytosol)
   Genes: EC2788150_RS07170 or (WP_000978647.1 or WP_001295380.1)

9. glutamate dehydrogenase (NADP) (GLUDy), EC 1.4.1.4
   L-glutamate + H2O + NADP+ <-> 2-Oxoglutarate + H+ + NADPH + Ammonium  (cytosol)
   Genes: 1116017.3.1908_8.peg

10. L-Glutamate:NADP+ oxidoreductase (transaminating) (GLUOX), EC 1.4.1.13
   2 L-glutamate + NADP+ <-> 2-Oxoglutarate + L-glutamine + H+ + NADPH  (cytosol)
   Genes: EC2788150_RS08535 and (EC2788150_RS08530 or EC2788150_RS11845)

11. glutamate synthase (NADH2) (GLUSx), EC 1.4.1.13
   2-Oxoglutarate + L-glutamine + H+ + NADH -> 2 L-glutamate + NAD+  (cytosol)
   Genes: 1116017.3.2632_2.peg or 1116017.3.3059_2.peg or 1116017.3.3521_1.peg or 1116017.3.3522_2.peg

12. 1-pyrroline-5-carboxylate dehydrogenase (P5CD), EC 1.5.1.12
   1-Pyrroline-5-carboxylate + 2 H2O + NAD+ -> L-glutamate + H+ + NADH  (cytosol)
   Genes: EC2788150_RS19645

13. 1-pyrroline-5-carboxylate dehydrogenase (PUTA3), EC 1.5.1.12
   L-Glutamate 5-semialdehyde + H2O + NAD+ -> L-glutamate + 2 H+ + NADH  (cytosol)
   Genes: EC2788150_RS19645